Nucleotide Salvage Pathway in an organism or community that the file does not name
Subsystem of NP_bin_48_pep (JianfengLiu1/Biohydrogen_GEMs_iMeta), a genome-scale metabolic model of an organism or community that the file does not name. It holds 70 reactions and 28 genes.
The model file names no subsystems; reactions are grouped by the subsystem or pathway that their identifiers have in BiGG, VMH, KEGG or MetaCyc, so a group may be only a fragment of its pathway.

reaction | equation | compartment | EC | gene rule | PMID
ADK1: Adenylate kinase | AMP + ATP ⇌ 2 ADP | cytosol | 2.7.4.3 | NP_bin_48_GM001043 | -
ADK3: Adentylate kinase (GTP) | AMP + GTP ⇌ ADP + GDP | cytosol | 2.7.4.10, 2.7.4.4 | NP_bin_48_GM001043 | -
ATPHs: ATP amine hydrolysis (spontaneous) | ATP + H2O + H+ → ITP + Ammonium | cytosol | 3.5.4.17, 3.5.4.18 | none (spontaneous) | -
ADK4: Adentylate kinase (ITP) | AMP + ITP ⇌ ADP + IDP | cytosol | - | NP_bin_48_GM001043 | -
NTPP9: Nucleoside triphosphate pyrophosphorylase (itp) | H2O + ITP → H+ + IMP + Diphosphate | cytosol | 3.6.1.-, 3.6.1.8, 3.6.1.9 | NP_bin_48_GM000043 | -
NTD11: 5'-nucleotidase (IMP) | H2O + IMP → Inosine + Phosphate | cytosol | 3.1.3.5, 3.1.3.99 | NP_bin_48_GM000310 | -
INSH: Inosine hydrolase | H2O + Inosine → Hypoxanthine + D-Ribose | cytosol | 3.2.2.1, 3.2.2.2, 3.2.2.8 | NP_bin_48_GM001005 | -
HXPRT: Hypoxanthine phosphoribosyltransferase (Hypoxanthine) | Hypoxanthine + 5-Phospho-alpha-D-ribose 1-diphosphate → IMP + Diphosphate | cytosol | 2.4.2.8 | NP_bin_48_GM000958 | -
PUNP5: Purine-nucleoside phosphorylase (Inosine) | Inosine + Phosphate ⇌ Hypoxanthine + Alpha-D-Ribose 1-phosphate | cytosol | 2.4.2.1, 2.4.2.15 | NP_bin_48_GM001003 or NP_bin_48_GM001270 | -
PUNP6: Purine-nucleoside phosphorylase (Deoxyinosine) | Deoxyinosine + Phosphate ⇌ 2-Deoxy-D-ribose 1-phosphate + Hypoxanthine | cytosol | 2.4.2.1, 2.4.2.4 | NP_bin_48_GM001003 or NP_bin_48_GM001270 | -
DURIPP: Deoxyuridine phosphorylase | Deoxyuridine + Phosphate ⇌ 2-Deoxy-D-ribose 1-phosphate + Uracil | cytosol | 2.4.2.1, 2.4.2.2, 2.4.2.3, 2.4.2.4 | NP_bin_48_GM000999 or NP_bin_48_GM001270 | -
PUNP2: Purine-nucleoside phosphorylase (Deoxyadenosine) | Deoxyadenosine + Phosphate ⇌ 2-Deoxy-D-ribose 1-phosphate + Adenine | cytosol | 2.4.2.1 | NP_bin_48_GM001003 or NP_bin_48_GM001270 | -
PUNP4: Purine-nucleoside phosphorylase (Deoxyguanosine) | Deoxyguanosine + Phosphate ⇌ 2-Deoxy-D-ribose 1-phosphate + Guanine | cytosol | 2.4.2.1, 2.4.2.4 | NP_bin_48_GM001003 or NP_bin_48_GM001270 | -
GUAPRT: Guanine phosphoribosyltransferase | Guanine + 5-Phospho-alpha-D-ribose 1-diphosphate → GMP + Diphosphate | cytosol | 2.4.2.22, 2.4.2.7, 2.4.2.8 | NP_bin_48_GM000958 | -
GK1: Guanylate kinase (GMP:ATP) | ATP + GMP ⇌ ADP + GDP | cytosol | 2.7.4.8 | - | -
NTD9: 5'-nucleotidase (GMP) | GMP + H2O → Guanosine + Phosphate | cytosol | 3.1.3.5 | NP_bin_48_GM000310 or NP_bin_48_GM000583 | -
PUNP3: Purine-nucleoside phosphorylase (Guanosine) | Guanosine + Phosphate ⇌ Guanine + Alpha-D-Ribose 1-phosphate | cytosol | 2.4.2.1, 2.4.2.15 | NP_bin_48_GM001003 or NP_bin_48_GM001270 | -
PUNP1: Purine-nucleoside phosphorylase (Adenosine) | Adenosine + Phosphate ⇌ Adenine + Alpha-D-Ribose 1-phosphate | cytosol | 2.4.2.1 | NP_bin_48_GM001003 or NP_bin_48_GM001270 | -
ADPT: Adenine phosphoribosyltransferase | Adenine + 5-Phospho-alpha-D-ribose 1-diphosphate → AMP + Diphosphate | cytosol | 2.4.2.7, 2.4.2.8 | NP_bin_48_GM000265 | -
PUNP7: Purine-nucleoside phosphorylase (Xanthosine) | Phosphate + Xanthosine ⇌ Alpha-D-Ribose 1-phosphate + Xanthine | cytosol | 2.4.2.-, 2.4.2.1 | NP_bin_48_GM001003 or NP_bin_48_GM001270 | -
PYNP2r: Pyrimidine-nucleoside phosphorylase (uracil) | Phosphate + Uridine ⇌ Alpha-D-Ribose 1-phosphate + Uracil | cytosol | 2.4.2.2, 2.4.2.3 | NP_bin_48_GM000940 or NP_bin_48_GM000999 | -
UPPRT: Uracil phosphoribosyltransferase | 5-Phospho-alpha-D-ribose 1-diphosphate + Uracil → Diphosphate + UMP | cytosol | 2.4.2.9 | NP_bin_48_GM000257 | -
NTD2: 5'-nucleotidase (UMP) | H2O + UMP → Phosphate + Uridine | cytosol | 3.1.3.5 | NP_bin_48_GM000310 | -
URIK1: Uridine kinase  ATPUridine | ATP + Uridine → ADP + H+ + UMP | cytosol | 2.7.1.213, 2.7.1.48 | NP_bin_48_GM000577 | -
UMPK: UMP kinase | ATP + UMP ⇌ ADP + UDP | cytosol | 2.7.4.14, 2.7.4.22, 2.7.4.4 | NP_bin_48_GM000590 or NP_bin_48_GM001072 | -
URIK2: Uridine kinase (GTP:Uridine) | GTP + Uridine → GDP + H+ + UMP | cytosol | 2.7.1.48 | NP_bin_48_GM000577 | -
XPPT: Xanthine phosphoribosyltransferase | 5-Phospho-alpha-D-ribose 1-diphosphate + Xanthine → Diphosphate + Xanthosine 5'-phosphate | cytosol | 2.4.2.22, 2.4.2.8 | NP_bin_48_GM000171 | -
NTD10: 5'-nucleotidase (XMP) | H2O + Xanthosine 5'-phosphate → Phosphate + Xanthosine | cytosol | 3.1.3.5 | NP_bin_48_GM000310 or NP_bin_48_GM000583 | -
XTSNH: Xanthosine hydrolase | H2O + Xanthosine → D-Ribose + Xanthine | cytosol | 3.2.2.1 | NP_bin_48_GM001005 | -
CSND: Cytosine deaminase | Cytosine + H2O + H+ → Ammonium + Uracil | cytosol | 3.5.4.1 | NP_bin_48_GM001103 | -
CYTK1: Cytidylate kinase (CMP) | ATP + CMP ⇌ ADP + CDP | cytosol | 2.7.4.14, 2.7.4.25 | NP_bin_48_GM000590 | -
PYK4: Pyruvate kinase(4) | CDP + H+ + Phosphoenolpyruvate → CTP + Pyruvate | cytosol | 2.7.1.40 | NP_bin_48_GM000889 | -
NTP5: Nucleoside-triphosphatase (CTP) | CTP + H2O → CDP + H+ + Phosphate | cytosol | 3.6.1.15, 3.6.1.5 | NP_bin_48_GM000043 | -
RNDR3: Ribonucleoside-diphosphate reductase (CDP) | CDP + Reduced thioredoxin → DCDP + H2O + Oxidized thioredoxin | cytosol | 1.17.4.1 | NP_bin_48_GM000563 | -
CYTK2: Cytidylate kinase (dCMP) | ATP + DCMP ⇌ ADP + DCDP | cytosol | 2.7.4.13, 2.7.4.14, 2.7.4.25 | NP_bin_48_GM000590 | -
RNTR3c: Ribonucleoside-triphosphate reductase (CTP) (flavodoxin) | CTP + Flavodoxin (reduced) - obsolete → DCTP + Flavodoxin (oxidized) - obsolete + H2O | cytosol | - | NP_bin_48_GM000906 or (NP_bin_48_GM000906 and NP_bin_48_GM000907) | -
DADK: Deoxyadenylate kinase | ATP + DAMP ⇌ ADP + DADP | cytosol | 2.7.4.11, 2.7.4.13, 2.7.4.3 | NP_bin_48_GM001043 | -
GTPHs: GTP amine hydrolysis (spontaneous) | GTP + H2O + H+ → Ammonium + XTP | cytosol | - | none (spontaneous) | -
NTPP11: Nucleoside triphosphate pyrophosphorylase (xtp) | H2O + XTP → H+ + Diphosphate + Xanthosine 5'-phosphate | cytosol | 3.6.1.-, 3.6.1.66 | NP_bin_48_GM000043 | -
NNATr: Nicotinate-nucleotide adenylyltransferase | ATP + H+ + Nicotinate D-ribonucleotide ⇌ Deamino-NAD+ + Diphosphate | cytosol | 2.7.7.1, 2.7.7.18 | - | -
NTD3: 5'-nucleotidase (dCMP) | DCMP + H2O → Deoxycytidine + Phosphate | cytosol | 3.1.3.5, 3.1.3.89 | NP_bin_48_GM000310 | -
DCYTD: Deoxycytidine deaminase | Deoxycytidine + H2O + H+ → Deoxyuridine + Ammonium | cytosol | 3.5.4.5 | NP_bin_48_GM000387 | -
DURIK1: Deoxyuridine kinase (ATP:Deoxyuridine) | ATP + Deoxyuridine → ADP + DUMP + H+ | cytosol | 2.7.1.145, 2.7.1.21 | NP_bin_48_GM001097 | -
NTD1: 5'-nucleotidase (dUMP) | DUMP + H2O → Deoxyuridine + Phosphate | cytosol | 3.1.3.5, 3.1.3.89 | NP_bin_48_GM000310 | -
URIDK2r: Uridylate kinase (dUMP) | ATP + DUMP ⇌ ADP + DUDP | cytosol | 2.7.4.13, 2.7.4.4, 2.7.4.9 | NP_bin_48_GM001072 | -
NTD4: 5'-nucleotidase (CMP) | CMP + H2O → Cytidine + Phosphate | cytosol | 3.1.3.5, 3.1.3.91 | NP_bin_48_GM000310 | -
CYTD: Cytidine deaminase | Cytidine + H2O + H+ → Ammonium + Uridine | cytosol | 3.5.4.5 | NP_bin_48_GM000387 | -
CYTDK1: ATP:cytidine 5'-phosphotransferase | ATP + Cytidine → ADP + CMP + H+ | cytosol | 2.7.1.213, 2.7.1.48 | NP_bin_48_GM000577 | -
CYTDK2: Cytidine kinase (GTP) | Cytidine + GTP → CMP + GDP + H+ | cytosol | 2.7.1.213, 2.7.1.48 | NP_bin_48_GM000577 | -
NTD6: 5'-nucleotidase (dAMP) | DAMP + H2O → Deoxyadenosine + Phosphate | cytosol | 3.1.3.5, 3.1.3.89 | NP_bin_48_GM000310 or NP_bin_48_GM000583 | -
DADA: Deoxyadenosine deaminase | Deoxyadenosine + H2O + H+ → Deoxyinosine + Ammonium | cytosol | 3.5.4.4 | NP_bin_48_GM000235 | -
NTD7: 5'-nucleotidase (AMP) | AMP + H2O → Adenosine + Phosphate | cytosol | 3.1.3.5 | NP_bin_48_GM000310 or NP_bin_48_GM000583 | -
ADA: Adenosine deaminase | Adenosine + H2O + H+ → Inosine + Ammonium | cytosol | 3.5.4.4 | NP_bin_48_GM000235 | -
NTD8: 5'-nucleotidase (dGMP) | DGMP + H2O → Deoxyguanosine + Phosphate | cytosol | 3.1.3.5, 3.1.3.89 | NP_bin_48_GM000310 or NP_bin_48_GM000583 | -
NTP3: Nucleoside-triphosphatase (GTP) | GTP + H2O → GDP + H+ + Phosphate | cytosol | 3.6.1.15, 3.6.1.5, 3.6.5.1, 3.6.5.2, 3.6.5.3, 3.6.5.4, 3.6.5.5, 3.6.5.6 | NP_bin_48_GM000123 or (NP_bin_48_GM000123 and NP_bin_48_GM000805) | -
PYK2: Pyruvate kinase(2) | H+ + Phosphoenolpyruvate + UDP → Pyruvate + UTP | cytosol | 2.7.1.40 | NP_bin_48_GM000889 | -
RNTR4c: Ribonucleoside-triphosphate reductase (UTP) (flavodoxin) | Flavodoxin (reduced) - obsolete + UTP → DUTP + Flavodoxin (oxidized) - obsolete + H2O | cytosol | - | NP_bin_48_GM000906 or (NP_bin_48_GM000906 and NP_bin_48_GM000907) | -
DUTPDP: DUTP diphosphatase | DUTP + H2O → DUMP + H+ + Diphosphate | cytosol | 3.6.1.-, 3.6.1.23, 3.6.1.9 | NP_bin_48_GM000295 | -
PYK3: Pyruvate kinase(3) | GDP + H+ + Phosphoenolpyruvate → GTP + Pyruvate | cytosol | 2.7.1.40 | NP_bin_48_GM000889 | -
RNDR1: Ribonucleoside-diphosphate reductase (ADP) | ADP + Reduced thioredoxin → DADP + H2O + Oxidized thioredoxin | cytosol | 1.17.4.1 | NP_bin_48_GM000563 | -
RNDR2: Ribonucleoside-diphosphate reductase (GDP) | GDP + Reduced thioredoxin → DGDP + H2O + Oxidized thioredoxin | cytosol | 1.17.4.1 | NP_bin_48_GM000563 | -
RNDR4: Ribonucleoside-diphosphate reductase (UDP) | Reduced thioredoxin + UDP → DUDP + H2O + Oxidized thioredoxin | cytosol | 1.17.4.1 | NP_bin_48_GM000563 | -
RNTR1c: Ribonucleoside-triphosphate reductase (ATP) (flavodoxin) | ATP + Flavodoxin (reduced) - obsolete → DATP + Flavodoxin (oxidized) - obsolete + H2O | cytosol | - | NP_bin_48_GM000906 or (NP_bin_48_GM000906 and NP_bin_48_GM000907) | -
DATPHs: DATP amine hydrolysis (spontaneous) | DATP + H2O + H+ → DITP(4-) + Ammonium | cytosol | - | none (spontaneous) | -
NTPP10: Nucleoside triphosphate pyrophosphorylase (ditp) | DITP(4-) + H2O → DIMP C10H12N4O7P + H+ + Diphosphate | cytosol | 3.6.1.-, 3.6.1.66 | NP_bin_48_GM000043 | -
NTD12: 5'-nucleotidase (dIMP) | DIMP C10H12N4O7P + H2O → Deoxyinosine + Phosphate | cytosol | - | - | -
RNTR2c: Ribonucleoside-triphosphate reductase (GTP) (flavodoxin) | Flavodoxin (reduced) - obsolete + GTP → DGTP + Flavodoxin (oxidized) - obsolete + H2O | cytosol | - | NP_bin_48_GM000906 or (NP_bin_48_GM000906 and NP_bin_48_GM000907) | -
DTMPK: DTMP kinase | ATP + DTMP ⇌ ADP + DTDP | cytosol | 2.7.4.12, 2.7.4.13, 2.7.4.9 | NP_bin_48_GM000784 | -
NTD5: 5'-nucleotidase (dTMP) | DTMP + H2O → Phosphate + Thymidine | cytosol | 3.1.3.35, 3.1.3.5, 3.1.3.89 | NP_bin_48_GM000310 | -
TMDK1: Thymidine kinase (ATP:thymidine) | ATP + Thymidine → ADP + DTMP + H+ | cytosol | 2.7.1.145, 2.7.1.21 | NP_bin_48_GM001097 | -

Genes: NP_bin_48_GM000235, NP_bin_48_GM001043, NP_bin_48_GM000265, NP_bin_48_GM001103, NP_bin_48_GM000387, NP_bin_48_GM000577, NP_bin_48_GM000590, NP_bin_48_GM000784, NP_bin_48_GM001097, NP_bin_48_GM000999, NP_bin_48_GM001270, NP_bin_48_GM000295, NP_bin_48_GM000958, NP_bin_48_GM001005, NP_bin_48_GM000310, NP_bin_48_GM000583, NP_bin_48_GM000123, NP_bin_48_GM000805, NP_bin_48_GM000043, NP_bin_48_GM001003, NP_bin_48_GM000889, NP_bin_48_GM000940, NP_bin_48_GM000563, NP_bin_48_GM000906, NP_bin_48_GM000907, NP_bin_48_GM001072, NP_bin_48_GM000257, NP_bin_48_GM000171